Lysine metabolism in an organism or community that the file does not name
Subsystem of SRR9222236.asm1 (Gibbons-Lab/2021_microbiome_course_data), a genome-scale metabolic model of an organism or community that the file does not name. It holds 5 reactions and 2 genes.
The model file names no subsystems; reactions are grouped by the subsystem or pathway that their identifiers have in BiGG, VMH, KEGG or MetaCyc, so a group may be only a fragment of its pathway.

1. Cadaverine aminotranferase
   1,5-Diaminopentane + 2-Oxoglutarate => L-Glutamate + H2O + H+ + Piperideine  (cytosol)

2. 5-aminopentanoate:2-oxoglutarate aminotransferase, EC 2.6.1.48
   5-Aminopentanoate + 2-Oxoglutarate <=> L-Glutamate + 5-Oxopentanoate  (cytosol)
   Genes: k79_119_110

3. Glutarate-semialdehyde:NAD+ oxidoreductase, EC 1.2.1.20
   H2O + NAD+ + 5-Oxopentanoate <=> Glutarate + 2 H+ + NADH  (cytosol)

4. Glutarate hydroxylase
   2-Oxoglutarate + Glutarate + O2 => (S)-2-Hydroxyglutarate + CO2 + Succinate  (cytosol)

5. Piperideine dehydrogenase, EC 1.5.1
   2 H2O + NAD+ + Piperideine => 5-Aminopentanoate + H+ + NADH  (cytosol)
   Genes: k79_39_27